glutathionylspermidine biosynthesis in an organism or community that the file does not name
Subsystem of GCA_003697165.2 (dienerlab/2026_strain_course), a genome-scale metabolic model of an organism or community that the file does not name. It holds 6 reactions and 1 gene.

1. gamma-L-Glutamyl-L-cysteinyl-glycine:spermidine ligase (ADP-forming) (rxn01403_c0), EC 6.3.1.9, 6.3.1.8
   ATP + GSH + Spermidine → Phosphate + H+ + ADP + Glutathionylspermidine  (cytosol)
   Genes: CP033092_2_722
   KEGG R01917; MetaNetX MNXR100438

2. Glutathionylspermidine:glutathione ligase (ADP-forming) (rxn02706_c0), EC 6.3.1.9, 6.3.1.8
   ATP + GSH + Glutathionylspermidine → Phosphate + H+ + ADP + TSH  (cytosol)
   Genes: CP033092_2_722
   KEGG R03822; MetaNetX MNXR108454

3. glutathione:spermine ligase (ADP-forming) (rxn12042_c0), EC 6.3.1.9, 6.3.1.8
   ATP + GSH + Spermine → Phosphate + H+ + ADP + Glutathionylspermine  (cytosol)
   Genes: CP033092_2_722
   KEGG R08352; MetaNetX MNXR111901

4. glutathione:glutathionylspermine ligase (ADP-forming) (rxn12043_c0), EC 6.3.1.9, 6.3.1.8
   ATP + GSH + Glutathionylspermine → Phosphate + H+ + ADP + Bis(glutathionyl)spermine  (cytosol)
   Genes: CP033092_2_722
   KEGG R08353; MetaNetX MNXR111902

5. glutathione:aminopropylcadaverine ligase (ADP-forming) (rxn12044_c0), EC 6.3.1.9, 6.3.1.8
   ATP + GSH + Aminopropylcadaverine → Phosphate + H+ + ADP + Glutathionylaminopropylcadaverine  (cytosol)
   Genes: CP033092_2_722
   KEGG R08354; MetaNetX MNXR111903

6. glutathione:glutathionylaminopropylcadaverine ligase (ADP-forming) (rxn12045_c0), EC 6.3.1.9, 6.3.1.8
   ATP + GSH + Glutathionylaminopropylcadaverine → Phosphate + H+ + ADP + Homotrypanothione  (cytosol)
   Genes: CP033092_2_722
   KEGG R08355; MetaNetX MNXR111904